BR_RA (itsamit/BovineGut): Atrazine degradation
Organism: an organism or community that the file does not name
5 reactions and 6 genes.
The model file names no subsystems; reactions are grouped by the subsystem or pathway that their identifiers have in BiGG, VMH, KEGG or MetaCyc, so a group may be only a fragment of its pathway.

1. biuret amidohydrolase, EC 3.5.1.84
   H2O + Biuret <-> Allophanate + NH3  (c0br)
   Genes: fig|6666666.1104739.peg.1385 or fig|6666666.1104739.peg.859 or fig|6666666.1104739.peg.261

2. rxn04779, EC 3.5.4.-
   Cyromazine + H2O + H+ <-> N-Cyclopropylammeline + NH3  (c0ra)
   Genes: fig|6666666.1104744.peg.82

3. rxn04780, EC 3.5.4.-
   H2O + H+ + N-Cyclopropylammeline <-> NH3 + N-Cyclopropylammelide  (c0ra)
   Genes: fig|6666666.1104744.peg.82

4. rxn04781, EC 3.5.4.-
   N-Cyclopropylammelide + H2O + H+ <-> Cyanuric acid + Cyclopropylamine  (c0ra)
   Genes: fig|6666666.1104744.peg.82

5. biuret amidohydrolase, EC 3.5.1.84
   H2O + Biuret <-> Allophanate + NH3  (c0ra)
   Genes: fig|6666666.1104744.peg.1966 or fig|6666666.1104744.peg.2655